EcuniculiEcunIII-L (maureencarey/paradigm): Cysteine Metabolism
Organism: an organism or community that the file does not name
5 reactions and 7 genes.
The model file names no subsystems; reactions are grouped by the subsystem or pathway that their identifiers have in BiGG, VMH, KEGG or MetaCyc, so a group may be only a fragment of its pathway.

1. Alanyl aminopeptidase (cys-gly) (AMPTASECG), EC 3.4.13.18, 3.4.11.23, 3.4.13.-, 3.4.11.1, 3.4.11.2
   Cys Gly + H2O -> L-Cysteine + Glycine  (cytosol)
   Genes: M970_080030-t41_1-p1 or M970_101720-t41_1-p1 or M970_111770-t41_1-p1

2. Sulfate adenyltransferase (SADT2), EC 2.7.7.4
   ATP + GTP + H2O + Sulfate -> Adenosine 5'-phosphosulfate + GDP + Phosphate + Diphosphate  (cytosol)
   Genes: M970_041050-t41_1-p1 or M970_090070-t41_1-p1

3. Adenylyl-sulfate kinase (ADSK), EC 2.7.1.25
   Adenosine 5'-phosphosulfate + ATP -> ADP + H+ + 3'-Phosphoadenylyl sulfate  (cytosol)
   Genes: M970_041050-t41_1-p1

4. Phosphoadenylyl-sulfate reductase (glutaredoxin) (PAPSR2), EC 1.8.4.8
   Glutaredoxin (reduced) + 3'-Phosphoadenylyl sulfate -> Glutaredoxin (oxidized) + 2 H+ + Adenosine 3',5'-bisphosphate + Sulfite  (cytosol)
   Genes: M970_051390-t41_1-p1

5. Sulfite reductase (NADPH2) (SULR), EC 1.8.1.2
   5 H+ + 3 NADPH + Sulfite -> 3 H2O + Hydrogen sulfide + 3 NADP+  (cytosol)
   Genes: M970_050170-t41_1-p1

Genes: M970_080030-t41_1-p1, M970_101720-t41_1-p1, M970_111770-t41_1-p1, M970_041050-t41_1-p1, M970_090070-t41_1-p1, M970_051390-t41_1-p1, M970_050170-t41_1-p1